Organism: Bos taurus
Category: Metabolite Pathway / Metabolic
Propagated by homology from SMP0035349

## Description
A triglyceride (TG, triacylglycerol, TAG, or triacylglyceride) is an ester derived from glycerol and three fatty acids. Triglycerides are the main constituents of body fat in humans and other animals, as well as vegetable fat. They are also present in the blood to enable the bidirectional transference of adipose fat and blood glucose from the liver, and are a major component of human skin oils (Wikipedia). De novo biosynthesis of triglycerides is also known as the phosphatidic acid pathway, and it is mainly associated with the liver and adipose tissue. All membrane-localized enzymes are coloured dark green in the image. First, dihydroxyacetone phosphate (or glycerone phosphate) from glycolysis is used by the cytosolic enzyme glycerol-3-phosphate dehydrogenase [NAD(+)] to synthesize sn-glycerol 3-phosphate. Second, the mitochondrial outer membrane enzyme glycerol-3-phosphate acyltransferase esterifies an acyl-group to the sn-1 position of sn-glycerol 3-phosphate to form 1-acyl-sn-glycerol 3-phosphate (lysophosphatidic acid or LPA). The next three steps are localized to the endoplasmic reticulum membrane. The enzyme 1-acyl-sn-glycerol-3-phosphate acyltransferase converts LPA into phosphatidic acid (1,2-diacyl-sn-glycerol 3-phosphate) by esterifying an acyl-group to the sn-2 position of the glycerol backbone. Next, magnesium-dependent phosphatidate phosphatase catalyzes the conversion of phosphatidic acid into diacylglycerol. Last, the enzyme diacylglycerol O-acyltransferase synthesizes triacylglycerol from diacylglycerol and a fatty acyl-CoA.

## Proteins
Glycerol-3-phosphate dehydrogenase [NAD(+)], cytoplasmic (GPD1, Q5EA88); Dihydroxyacetone phosphate acyltransferase (GNPAT, A4IF87); Lipin 1 (LPIN1, E1BPE8); Diacylglycerol O-acyltransferase 1 (DGAT1, Q8MK44); 1-acyl-sn-glycerol-3-phosphate acyltransferase alpha (AGPAT1, Q95JH2)

## Metabolites
Anteisopentadecanoyl-CoA; Coenzyme A; DG(21:0/14:0/0:0); Dihydroxyacetone phosphate; Glycerol 3-phosphate; Heneicosanoyl-CoA; Hydrogen Ion; LPA(21:0/0:0); NAD; NADH; PA(21:0/14:0); Phosphate; TG(21:0/14:0/a-15:0); Tetradecanoyl-CoA; Water

## Steps
1. NADH + Dihydroxyacetone phosphate + Hydrogen Ion => NAD + Glycerol 3-phosphate; catalyst: Glycerol-3-phosphate dehydrogenase [NAD(+)], cytoplasmic (GPD1)
2. Heneicosanoyl-CoA + Glycerol 3-phosphate => Coenzyme A + LPA(21:0/0:0); catalyst: Dihydroxyacetone phosphate acyltransferase (GNPAT)
3. Transport: LPA(21:0/0:0) [Mitochondrial Outer Membrane] => LPA(21:0/0:0) [Endoplasmic Reticulum Membrane]
4. LPA(21:0/0:0) + Tetradecanoyl-CoA => Coenzyme A + PA(21:0/14:0); catalyst: 1-acyl-sn-glycerol-3-phosphate acyltransferase alpha (AGPAT1)
5. Water + PA(21:0/14:0) => DG(21:0/14:0/0:0) + Phosphate; catalyst: Lipin 1 (LPIN1)
6. Anteisopentadecanoyl-CoA + DG(21:0/14:0/0:0) => Coenzyme A + TG(21:0/14:0/a-15:0); catalyst: Diacylglycerol O-acyltransferase 1 (DGAT1)

## Linked pathways
Glycolysis via Dihydroxyacetone phosphate

## References
PMID 8944226, PMID 16305752, PMID 11860120, PMID 19393038, PMID 11827942, PMID 12077321

Pathway: De Novo Triacylglycerol Biosynthesis TG(21:0/14:0/a-15:0) (SMP0109472, PW110515)